Anthocyanin biosynthesis in Lacticaseibacillus rhamnosus
Subsystem of Lactobacillus rhamnosus strain L156.4 (Tjmoutinho/Lactobacillus), a genome-scale metabolic model of Lacticaseibacillus rhamnosus. It holds 6 reactions and 1 gene.
The model file names no subsystems; reactions are grouped by the subsystem or pathway that their identifiers have in BiGG, VMH, KEGG or MetaCyc, so a group may be only a fragment of its pathway.

- 4-Coumaroyl-CoA + Pelargonin <-> CoA + Pelargonidin 3-O-beta-D-glucoside 5-O-(6-coumaroyl-beta-D-glucoside) in the cytosol. hydroxycinnamoyl-CoA:anthocyanidin 3,5-diglucoside 5-O-glucoside-6'''-O-hydroxycinnamoyltransferase (EC 2.3.1.153), encoded by 47715_._248_._peg_._2566.
- Caffeoyl-CoA + Cyanin <-> CoA + Cyanidin 3-glucoside 5-caffeoylglucoside in the cytosol. hydroxycinnamoyl-CoA:anthocyanidin 3,5-diglucoside 5-O-glucoside-6'''-O-hydroxycinnamoyltransferase (EC 2.3.1.153), encoded by 47715_._248_._peg_._2566.
- Caffeoyl-CoA + Delphin <-> CoA + Delphinidin 3-glucoside 5-caffoyl-glucoside in the cytosol. hydroxycinnamoyl-CoA:anthocyanidin 3,5-diglucoside 5-O-glucoside-6'''-O-hydroxycinnamoyltransferase (EC 2.3.1.153), encoded by 47715_._248_._peg_._2566.
- 4-Coumaroyl-CoA + Delphin <-> CoA + Delphinidin 3-O-beta-D-glucoside 5-O-(6-coumaroyl-beta-D-glucoside) in the cytosol. hydroxycinnamoyl-CoA:anthocyanidin 3,5-diglucoside 5-O-glucoside-6'''-O-hydroxycinnamoyltransferase (EC 2.3.1.153), encoded by 47715_._248_._peg_._2566.
- Caffeoyl-CoA + Pelargonin <-> CoA + Pelargonidin 3-glucoside 5-caffeoylglucoside in the cytosol. hydroxycinnamoyl-CoA:anthocyanidin 3,5-diglucoside 5-O-glucoside-6'''-O-hydroxycinnamoyltransferase (EC 2.3.1.153), encoded by 47715_._248_._peg_._2566.
- 4-Coumaroyl-CoA + Cyanin <-> CoA + Cyanidin 3-O-beta-D-glucoside 5-O-(6-coumaroyl-beta-D-glucoside) in the cytosol. hydroxycinnamoyl-CoA:anthocyanidin 3,5-diglucoside 5-O-glucoside-6'''-O-hydroxycinnamoyltransferase (EC 2.3.1.153), encoded by 47715_._248_._peg_._2566.